Glycolysis and Gluconeogenesis in Staphylococcus aureus subsp. aureus JH1
Subsystem of Staphylococcus_aureus_subsp._aureus_JH1_SEED_model (yw595/SEED), a genome-scale metabolic model of Staphylococcus aureus subsp. aureus JH1. It holds 6 reactions and 6 genes.

1. 2-Phospho-D-glycerate hydro-lyase, EC 4.2.1.11
   2-Phospho-D-glycerate <-> H2O + Phosphoenolpyruvate  (cytosol)
   Genes: peg.2483

2. D-Fructose-1,6-bisphosphate 1-phosphohydrolase, EC 3.1.3.11
   H2O + D-fructose-1,6-bisphosphate -> Phosphate + H+ + D-fructose-6-phosphate  (cytosol)
   Genes: peg.970

3. 2-Phospho-D-glycerate 2,3-phosphomutase, EC 5.4.2.4
   2-Phospho-D-glycerate <-> 3-Phosphoglycerate  (cytosol)
   Genes: peg.2482

4. ATP:3-phospho-D-glycerate 1-phosphotransferase, EC 2.7.2.3
   ATP + H+ + 3-Phosphoglycerate <-> ADP + 1,3-Bisphospho-D-glycerate  (cytosol)
   Genes: peg.2503

5. D-Glyceraldehyde-3-phosphate:NAD+ oxidoreductase(phosphorylating), EC 1.2.1.13
   NADH + 1,3-Bisphospho-D-glycerate -> NAD + Phosphate + Glyceraldehyde3-phosphate  (cytosol)
   Genes: peg.2465

6. D-Glyceraldehyde-3-phosphate:NADP+ oxidoreductase(phosphorylating), EC 1.2.1.12
   NADPH + 1,3-Bisphospho-D-glycerate -> NADP + Phosphate + Glyceraldehyde3-phosphate  (cytosol)
   Genes: peg.344

Genes: peg.2465, peg.2483, peg.970, peg.2482, peg.344, peg.2503